# Cardiolipin Biosynthesis CL(10:0/i-14:0/21:0/a-25:0) (SMP0181164, PW182856)

Organism: Homo sapiens
Category: Metabolic

## Description
Cardiolipin (CL) is an important component of the inner mitochondrial membrane where it constitutes about 20% of the total lipid composition. It is essential for the optimal function of numerous enzymes that are involved in mitochondrial energy metabolism (Wikipedia). Cardiolipin biosynthesis occurs mainly in the mitochondria, but there also exists an alternative synthesis route for CDP-diacylglycerol that takes place in the endoplasmic reticulum. This second route may supplement this pathway. All membrane-localized enzymes are coloured dark green in the image. First, dihydroxyacetone phosphate (or glycerone phosphate) from glycolysis is used by the cytosolic enzyme glycerol-3-phosphate dehydrogenase [NAD(+)] to synthesize sn-glycerol 3-phosphate. Second, the mitochondrial outer membrane enzyme glycerol-3-phosphate acyltransferase esterifies an acyl-group to the sn-1 position of sn-glycerol 3-phosphate to form 1-acyl-sn-glycerol 3-phosphate (lysophosphatidic acid or LPA). Third, the enzyme 1-acyl-sn-glycerol-3-phosphate acyltransferase converts LPA into phosphatidic acid (PA or 1,2-diacyl-sn-glycerol 3-phosphate) by esterifying an acyl-group to the sn-2 position of the glycerol backbone. PA is then transferred to the inner mitochondrial membrane to continue cardiolipin synthesis. Fourth, magnesium-dependent phosphatidate cytidylyltransferase catalyzes the conversion of PA into CDP-diacylglycerol. Fifth, CDP-diacylglycerol--glycerol-3-phosphate 3-phosphatidyltransferase synthesizes phosphatidylglycerophosphate (PGP). Sixth, phosphatidylglycerophosphatase and protein-tyrosine phosphatase dephosphorylates PGP to form phosphatidylglycerol (PG). Last, cardiolipin synthase catalyzes the synthesis of cardiolipin by transferring a phosphatidyl group from a second CDP-diacylglycerol to PG. It requires a divalent metal cation cofactor.

## Proteins
Glycerol-3-phosphate dehydrogenase [NAD(+)], cytoplasmic (GPD1, P21695); 1-Acyl-sn-glycerol-3-phosphate acyltransferase epsilon (AGPAT5, Q9NUQ2); Phosphatidate cytidylyltransferase 2 (CDS2, O95674); CDP-diacylglycerol--glycerol-3-phosphate 3-phosphatidyltransferase, mitochondrial (PGS1, Q32NB8); Phosphatidylglycerophosphatase and protein-tyrosine phosphatase 1 (PTPMT1, Q8WUK0); Glycerol-3-phosphate acyltransferase

## Genes in the diagram
GPAM

## Metabolites
Coenzyme A; Cytidine monophosphate; Cytidine triphosphate; Decanoyl-CoA; Dihydroxyacetone phosphate; Glycerol 3-phosphate; Hydrogen Ion; Isotetradecanoyl-CoA; LysoPA(10:0/0:0); NAD; NADH; PA(10:0/i-14:0); PG(16:0/16:0); Phosphate; Pyrophosphate; Water

## Reactions among these elements
1. Dihydroxyacetone phosphate + NADH => Glycerol 3-phosphate + NAD; catalysed by Glycerol-3-phosphate dehydrogenase [NAD(+)], cytoplasmic (GPD1)
2. Decanoyl-CoA + Glycerol 3-phosphate => Coenzyme A + LysoPA(10:0/0:0); catalysed by Glycerol-3-phosphate acyltransferase (GPAM), glycerol-3-phosphate acyltransferase
3. LysoPA(10:0/0:0) + Isotetradecanoyl-CoA => Coenzyme A + PA(10:0/i-14:0); catalysed by 1-Acyl-sn-glycerol-3-phosphate acyltransferase epsilon

## References
PMID 16678169, PMID 21173190, PMID 22409430, PMID 18238778, PMID 16460752, PMID 24549054, PMID 7772607, PMID 14702039, PMID 17974005